170 (SBRG/bigg_models): Glycerophospholipid Metabolism (part 2 of 2)
Organism: an organism or community that the file does not name
246 reactions and 24 genes.

125. 2-acyl-glycerophospho-glycerol acyltransferase (n-C18:1) (2AGPGAT181)
   2-Acyl-sn-glycero-3-phosphoglycerol (n-C18:1) + ATP + octadecenoate (n-C18:1) => Phosphatidylglycerol (dioctadec-11-enoyl, n-C18:1) + Diphosphate + AMP  (cytosol)
   Genes: Y75_p2770

126. Aldose reductase (acetol) (ALR4x)
   H+ + NADH + Acetol => (R)-Propane-1,2-diol + NAD+  (cytosol)
   Genes: Y75_p3242

127. Glycerophosphodiester phosphodiesterase (Glycerophosphocholine) (GPDDA1), EC 3.1.4.2, 3.1.4.46
   H2O + sn-Glycero-3-phosphocholine => Glycerol 3-phosphate + Choline + H+  (cytosol)
   Genes: Y75_p3729

128. Glycerophosphodiester phosphodiesterase (Glycerophosphocholine) (GPDDA1pp), EC 3.1.4.2, 3.1.4.46
   sn-Glycero-3-phosphocholine + H2O => Choline + Glycerol 3-phosphate + H+  (periplasm)
   Genes: Y75_p2201

129. Glycerophosphodiester phosphodiesterase (Glycerophosphoserine) (GPDDA3), EC 3.1.4.46
   H2O + Glycerophosphoserine => Glycerol 3-phosphate + L-Serine + H+  (cytosol)
   Genes: Y75_p3729

130. Glycerophosphodiester phosphodiesterase (Glycerophosphoserine) (GPDDA3pp), EC 3.1.4.46
   Glycerophosphoserine + H2O => L-Serine + Glycerol 3-phosphate + H+  (periplasm)
   Genes: Y75_p2201

131. Glycerophosphodiester phosphodiesterase (Glycerophosphoinositol) (GPDDA5), EC 3.1.4.44
   sn-Glycero-3-phospho-1-inositol + H2O => H+ + myo-Inositol + Glycerol 3-phosphate  (cytosol)
   Genes: Y75_p3729

132. Glycerophosphodiester phosphodiesterase (Glycerophosphoinositol) (GPDDA5pp), EC 3.1.4.44
   sn-Glycero-3-phospho-1-inositol + H2O => myo-Inositol + Glycerol 3-phosphate + H+  (periplasm)
   Genes: Y75_p2201

133. Lysophospholipase L2 (2-acylglycerophosphotidate, n-C12:0) (LPLIPAL2A120), EC 3.1.1.5
   2-dodecanoyl-sn-glycerol 3-phosphate + H2O => 2 H+ + Dodecanoate (n-C12:0) + Glycerol 3-phosphate  (cytosol)
   Genes: Y75_p3353

134. Lysophospholipase L2 (2-acylglycerophosphotidate, n-C14:0) (LPLIPAL2A140), EC 3.1.1.5
   H2O + 2-tetradecanoyl-sn-glycerol 3-phosphate => 2 H+ + tetradecanoate (n-C14:0) + Glycerol 3-phosphate  (cytosol)
   Genes: Y75_p3353

135. Lysophospholipase L2 (2-acylglycerophosphotidate, n-C14:1) (LPLIPAL2A141), EC 3.1.1.5
   H2O + 2-tetradec-7-enoyl-sn-glycerol 3-phosphate => 2 H+ + tetradecenoate (n-C14:1) + Glycerol 3-phosphate  (cytosol)
   Genes: Y75_p3353

136. Lysophospholipase L2 (2-acylglycerophosphotidate, n-C16:0) (LPLIPAL2A160), EC 3.1.1.5
   2-hexadecanoyl-sn-glycerol 3-phosphate + H2O => 2 H+ + Hexadecanoate (n-C16:0) + Glycerol 3-phosphate  (cytosol)
   Genes: Y75_p3353

137. Lysophospholipase L2 (2-acylglycerophosphotidate, n-C16:1) (LPLIPAL2A161)
   2-hexadec-9-enoyl-sn-glycerol 3-phosphate + H2O => 2 H+ + Hexadecenoate (n-C16:1) + Glycerol 3-phosphate  (cytosol)
   Genes: Y75_p3353

138. Lysophospholipase L2 (2-acylglycerophosphotidate, n-C18:0) (LPLIPAL2A180), EC 3.1.1.5
   H2O + 2-octadecanoyl-sn-glycerol 3-phosphate => octadecanoate (n-C18:0) + Glycerol 3-phosphate + 2 H+  (cytosol)
   Genes: Y75_p3353

139. Lysophospholipase L2 (2-acylglycerophosphotidate, n-C18:1) (LPLIPAL2A181)
   H2O + 2-octadec-11-enoyl-sn-glycerol 3-phosphate => 2 H+ + octadecenoate (n-C18:1) + Glycerol 3-phosphate  (cytosol)
   Genes: Y75_p3353

140. Lysophospholipase L2 (2-acylglycerophosphoethanolamine, n-C12:0) (LPLIPAL2E120)
   H2O + 2-Acyl-sn-glycero-3-phosphoethanolamine (n-C12:0) => H+ + Dodecanoate (n-C12:0) + sn-Glycero-3-phosphoethanolamine  (cytosol)
   Genes: Y75_p3353

141. Lysophospholipase L2 (2-acylglycerophosphoethanolamine, n-C14:0) (LPLIPAL2E140)
   H2O + 2-Acyl-sn-glycero-3-phosphoethanolamine (n-C14:0) => H+ + sn-Glycero-3-phosphoethanolamine + tetradecanoate (n-C14:0)  (cytosol)
   Genes: Y75_p3353

142. Lysophospholipase L2 (2-acylglycerophosphoethanolamine, n-C14:1) (LPLIPAL2E141)
   H2O + 2-Acyl-sn-glycero-3-phosphoethanolamine (n-C14:1) => H+ + tetradecenoate (n-C14:1) + sn-Glycero-3-phosphoethanolamine  (cytosol)
   Genes: Y75_p3353

143. Lysophospholipase L2 (2-acylglycerophosphoethanolamine, n-C16:0) (LPLIPAL2E160), EC 3.1.1.5
   H2O + 2-Acyl-sn-glycero-3-phosphoethanolamine (n-C16:0) => H+ + sn-Glycero-3-phosphoethanolamine + Hexadecanoate (n-C16:0)  (cytosol)
   Genes: Y75_p3353

144. Lysophospholipase L2 (2-acylglycerophosphoethanolamine, n-C16:1) (LPLIPAL2E161)
   H2O + 2-Acyl-sn-glycero-3-phosphoethanolamine (n-C16:1) => H+ + Hexadecenoate (n-C16:1) + sn-Glycero-3-phosphoethanolamine  (cytosol)
   Genes: Y75_p3353

145. Lysophospholipase L2 (2-acylglycerophosphoethanolamine, n-C18:0) (LPLIPAL2E180), EC 3.1.1.5
   H2O + 2-Acyl-sn-glycero-3-phosphoethanolamine (n-C18:0) => octadecanoate (n-C18:0) + sn-Glycero-3-phosphoethanolamine + H+  (cytosol)
   Genes: Y75_p3353

146. Lysophospholipase L2 (2-acylglycerophosphoethanolamine, n-C18:1) (LPLIPAL2E181)
   2-Acyl-sn-glycero-3-phosphoethanolamine (n-C18:1) + H2O => H+ + sn-Glycero-3-phosphoethanolamine + octadecenoate (n-C18:1)  (cytosol)
   Genes: Y75_p3353

147. Lysophospholipase L2 (2-acylglycerophosphoglycerol, n-C12:0) (LPLIPAL2G120)
   2-Acyl-sn-glycero-3-phosphoglycerol (n-C12:0) + H2O => Glycerophosphoglycerol + Dodecanoate (n-C12:0) + H+  (cytosol)
   Genes: Y75_p3353

148. Lysophospholipase L2 (2-acylglycerophosphoglycerol, n-C14:0) (LPLIPAL2G140)
   H2O + 2-Acyl-sn-glycero-3-phosphoglycerol (n-C14:0) => Glycerophosphoglycerol + H+ + tetradecanoate (n-C14:0)  (cytosol)
   Genes: Y75_p3353

149. Lysophospholipase L2 (2-acylglycerophosphoglycerol, n-C14:1) (LPLIPAL2G141)
   2-Acyl-sn-glycero-3-phosphoglycerol (n-C14:1) + H2O => Glycerophosphoglycerol + H+ + tetradecenoate (n-C14:1)  (cytosol)
   Genes: Y75_p3353

150. Lysophospholipase L2 (2-acylglycerophosphoglycerol, n-C16:0) (LPLIPAL2G160)
   2-Acyl-sn-glycero-3-phosphoglycerol (n-C16:0) + H2O => Glycerophosphoglycerol + Hexadecanoate (n-C16:0) + H+  (cytosol)
   Genes: Y75_p3353

151. Lysophospholipase L2 (2-acylglycerophosphoglycerol, n-C16:1) (LPLIPAL2G161)
   H2O + 2-Acyl-sn-glycero-3-phosphoglycerol (n-C16:1) => Glycerophosphoglycerol + Hexadecenoate (n-C16:1) + H+  (cytosol)
   Genes: Y75_p3353

152. Lysophospholipase L2 (2-acylglycerophosphoglycerol, n-C18:0) (LPLIPAL2G180)
   H2O + 2-Acyl-sn-glycero-3-phosphoglycerol (n-C18:0) => Glycerophosphoglycerol + octadecanoate (n-C18:0) + H+  (cytosol)
   Genes: Y75_p3353

153. Lysophospholipase L2 (2-acylglycerophosphoglycerol, n-C18:1) (LPLIPAL2G181)
   2-Acyl-sn-glycero-3-phosphoglycerol (n-C18:1) + H2O => Glycerophosphoglycerol + H+ + octadecenoate (n-C18:1)  (cytosol)
   Genes: Y75_p3353

154. Phosphatidylglycerol phosphate phosphatase (periplasm, n-C14:0) (PGPP120pp), EC 3.1.3.27
   Phosphatidylglycerophosphate (didodecanoyl, n-C12:0) + H2O => Phosphate + Phosphatidylglycerol (didodecanoyl, n-C12:0)  (periplasm)
   Genes: Y75_p0406 or Y75_p1253

155. Cardiolipin synthase (periplasmic, n-C12:0) (CLPNS120pp)
   2 Phosphatidylglycerol (didodecanoyl, n-C12:0) <=> cardiolipin (tetradodecanoyl, n-C12:0) + Glycerol  (periplasm)
   Genes: Y75_p0762 or Y75_p1223

156. Cardiolipin hydrolase (periplasm, n-C12:0) (CLPNH120pp)
   cardiolipin (tetradodecanoyl, n-C12:0) + H2O => H+ + Phosphatidylglycerol (didodecanoyl, n-C12:0) + 1,2-didodecanoyl-sn-glycerol 3-phosphate  (periplasm)

157. Phosphatidate phosphatase (periplasmic, n-C12:0) (PAPA120pp)
   1,2-didodecanoyl-sn-glycerol 3-phosphate + H2O => Phosphate + 1,2-Diacyl-sn-glycerol (didodecanoyl, n-C12:0)  (periplasm)
   Genes: Y75_p1253

158. Phospholipase A1 (phosphatidate, n-C12:0) (periplasm) (PLIPA1A120pp), EC 3.1.1.32
   1,2-didodecanoyl-sn-glycerol 3-phosphate + H2O => Dodecanoate (n-C12:0) + 2-dodecanoyl-sn-glycerol 3-phosphate  (periplasm)
   Genes: Y75_p3357

159. Phospholipase A2 (phosphatidate, n-C12:0) (periplasm) (PLIPA2A120pp), EC 3.1.1.4
   1,2-didodecanoyl-sn-glycerol 3-phosphate + H2O => Dodecanoate (n-C12:0) + 1-dodecanoyl-sn-glycerol 3-phosphate + H+  (periplasm)
   Genes: Y75_p3357

160. Lysophospholipase L1 (2-acylglycerophosphotidate, n-C12:0) (periplasm) (LPLIPAL1A120pp), EC 3.1.1.5
   H2O + 1-dodecanoyl-sn-glycerol 3-phosphate => Dodecanoate (n-C12:0) + Glycerol 3-phosphate + H+  (periplasm)
   Genes: Y75_p0481

161. Phospholipase A1 (phosphatidylglycerol, n-C12:0) (periplasm) (PLIPA1G120pp)
   Phosphatidylglycerol (didodecanoyl, n-C12:0) + H2O => Dodecanoate (n-C12:0) + 2-Acyl-sn-glycero-3-phosphoglycerol (n-C12:0) + H+  (periplasm)
   Genes: Y75_p3357

162. Phospholipase A2 (phosphatidylglycerol, n-C12:0) (periplasm) (PLIPA2G120pp)
   Phosphatidylglycerol (didodecanoyl, n-C12:0) + H2O => 1-Acyl-sn-glycero-3-phosphoglycerol (n-C12:0) + Dodecanoate (n-C12:0) + H+  (periplasm)
   Genes: Y75_p3357

163. Lysophospholipase L1 (2-acylglycerophosphoglycerol, n-C12:0) (periplasm) (LPLIPAL1G120pp)
   1-Acyl-sn-glycero-3-phosphoglycerol (n-C12:0) + H2O => Dodecanoate (n-C12:0) + Glycerophosphoglycerol + H+  (periplasm)
   Genes: Y75_p0481

164. Glycerophosphodiester phosphodiesterase (Glycerophosphoglycerol) (GPDDA4pp), EC 3.1.4.46
   H2O + Glycerophosphoglycerol => Glycerol + H+ + Glycerol 3-phosphate  (periplasm)
   Genes: Y75_p2201

165. Cardiolipin synthase (periplasmic, n-C14:0) (CLPNS140pp)
   2 Phosphatidylglycerol (ditetradecanoyl, n-C14:0) <=> Glycerol + cardiolipin (tetratetradecanoyl, n-C14:0)  (periplasm)
   Genes: Y75_p1223 or Y75_p0762

166. Cardiolipin hydrolase (periplasm, n-C14:0) (CLPNH140pp)
   H2O + cardiolipin (tetratetradecanoyl, n-C14:0) => Phosphatidylglycerol (ditetradecanoyl, n-C14:0) + H+ + 1,2-ditetradecanoyl-sn-glycerol 3-phosphate  (periplasm)

167. Phosphatidate phosphatase (periplasmic, n-C14:0) (PAPA140pp)
   H2O + 1,2-ditetradecanoyl-sn-glycerol 3-phosphate => Phosphate + 1,2-Diacyl-sn-glycerol (ditetradecanoyl, n-C14:0)  (periplasm)
   Genes: Y75_p1253

168. Phospholipase A1 (phosphatidate, n-C14:0) (periplasm) (PLIPA1A140pp), EC 3.1.1.32
   1,2-ditetradecanoyl-sn-glycerol 3-phosphate + H2O => tetradecanoate (n-C14:0) + 2-tetradecanoyl-sn-glycerol 3-phosphate  (periplasm)
   Genes: Y75_p3357

169. Phospholipase A2 (phosphatidate, n-C14:0) (periplasm) (PLIPA2A140pp), EC 3.1.1.4
   1,2-ditetradecanoyl-sn-glycerol 3-phosphate + H2O => 1-tetradecanoyl-sn-glycerol 3-phosphate + tetradecanoate (n-C14:0) + H+  (periplasm)
   Genes: Y75_p3357

170. Lysophospholipase L1 (2-acylglycerophosphotidate, n-C14:0) (periplasm) (LPLIPAL1A140pp), EC 3.1.1.5
   1-tetradecanoyl-sn-glycerol 3-phosphate + H2O => H+ + Glycerol 3-phosphate + tetradecanoate (n-C14:0)  (periplasm)
   Genes: Y75_p0481

171. Phospholipase A1 (phosphatidylglycerol, n-C14:0) (periplasm) (PLIPA1G140pp)
   H2O + Phosphatidylglycerol (ditetradecanoyl, n-C14:0) => 2-Acyl-sn-glycero-3-phosphoglycerol (n-C14:0) + tetradecanoate (n-C14:0) + H+  (periplasm)
   Genes: Y75_p3357

172. Phospholipase A2 (phosphatidylglycerol, n-C14:0) (periplasm) (PLIPA2G140pp)
   H2O + Phosphatidylglycerol (ditetradecanoyl, n-C14:0) => 1-Acyl-sn-glycero-3-phosphoglycerol (n-C14:0) + tetradecanoate (n-C14:0) + H+  (periplasm)
   Genes: Y75_p3357

173. Lysophospholipase L1 (2-acylglycerophosphoglycerol, n-C14:0) (periplasm) (LPLIPAL1G140pp)
   1-Acyl-sn-glycero-3-phosphoglycerol (n-C14:0) + H2O => H+ + tetradecanoate (n-C14:0) + Glycerophosphoglycerol  (periplasm)
   Genes: Y75_p0481

174. Cardiolipin synthase (periplasmic, n-C14:1) (CLPNS141pp)
   2 Phosphatidylglycerol (ditetradec-7-enoyl, n-C14:1) <=> cardiolipin (tetratetradec-7-enoyl, n-C14:1) + Glycerol  (periplasm)
   Genes: Y75_p0762 or Y75_p1223

175. Cardiolipin hydrolase (periplasm, n-C14:1) (CLPNH141pp)
   H2O + cardiolipin (tetratetradec-7-enoyl, n-C14:1) => Phosphatidylglycerol (ditetradec-7-enoyl, n-C14:1) + H+ + 1,2-ditetradec-7-enoyl-sn-glycerol 3-phosphate  (periplasm)

176. Phosphatidate phosphatase (periplasmic, n-C14:1) (PAPA141pp)
   H2O + 1,2-ditetradec-7-enoyl-sn-glycerol 3-phosphate => Phosphate + 1,2-Diacyl-sn-glycerol (ditetradec-7-enoyl, n-C14:1)  (periplasm)
   Genes: Y75_p1253

177. Phospholipase A1 (phosphatidate, n-C14:1) (periplasm) (PLIPA1A141pp), EC 3.1.1.32
   H2O + 1,2-ditetradec-7-enoyl-sn-glycerol 3-phosphate => 2-tetradec-7-enoyl-sn-glycerol 3-phosphate + tetradecenoate (n-C14:1)  (periplasm)
   Genes: Y75_p3357

178. Phospholipase A2 (phosphatidate, n-C14:1) (periplasm) (PLIPA2A141pp), EC 3.1.1.4
   H2O + 1,2-ditetradec-7-enoyl-sn-glycerol 3-phosphate => tetradecenoate (n-C14:1) + H+ + 1-tetradec-7-enoyl-sn-glycerol 3-phosphate  (periplasm)
   Genes: Y75_p3357

179. Lysophospholipase L1 (2-acylglycerophosphotidate, n-C14:1) (periplasm) (LPLIPAL1A141pp), EC 3.1.1.5
   1-tetradec-7-enoyl-sn-glycerol 3-phosphate + H2O => tetradecenoate (n-C14:1) + H+ + Glycerol 3-phosphate  (periplasm)
   Genes: Y75_p0481

180. Phospholipase A1 (phosphatidylglycerol, n-C14:1) (periplasm) (PLIPA1G141pp)
   H2O + Phosphatidylglycerol (ditetradec-7-enoyl, n-C14:1) => tetradecenoate (n-C14:1) + H+ + 2-Acyl-sn-glycero-3-phosphoglycerol (n-C14:1)  (periplasm)
   Genes: Y75_p3357

181. Phospholipase A2 (phosphatidylglycerol, n-C14:1) (periplasm) (PLIPA2G141pp)
   H2O + Phosphatidylglycerol (ditetradec-7-enoyl, n-C14:1) => tetradecenoate (n-C14:1) + H+ + 1-Acyl-sn-glycero-3-phosphoglycerol (n-C14:1)  (periplasm)
   Genes: Y75_p3357

182. Lysophospholipase L1 (2-acylglycerophosphoglycerol, n-C14:1) (periplasm) (LPLIPAL1G141pp)
   1-Acyl-sn-glycero-3-phosphoglycerol (n-C14:1) + H2O => tetradecenoate (n-C14:1) + H+ + Glycerophosphoglycerol  (periplasm)
   Genes: Y75_p0481

183. Cardiolipin synthase (periplasmic, n-C16:0) (CLPNS160pp)
   2 Phosphatidylglycerol (dihexadecanoyl, n-C16:0) <=> cardiolipin (tetrahexadecanoyl, n-C16:0) + Glycerol  (periplasm)
   Genes: Y75_p0762 or Y75_p1223

184. Cardiolipin hydrolase (periplasm, n-C16:0) (CLPNH160pp)
   cardiolipin (tetrahexadecanoyl, n-C16:0) + H2O => 1,2-dihexadecanoyl-sn-glycerol 3-phosphate + H+ + Phosphatidylglycerol (dihexadecanoyl, n-C16:0)  (periplasm)

185. Phosphatidate phosphatase (periplasmic, n-C16:0) (PAPA160pp), EC 3.1.3.4
   1,2-dihexadecanoyl-sn-glycerol 3-phosphate + H2O => Phosphate + 1,2-Diacyl-sn-glycerol (dihexadecanoyl, n-C16:0)  (periplasm)
   Genes: Y75_p1253

186. Phospholipase A1 (phosphatidate, n-C16:0) (periplasm) (PLIPA1A160pp), EC 3.1.1.32
   1,2-dihexadecanoyl-sn-glycerol 3-phosphate + H2O => 2-hexadecanoyl-sn-glycerol 3-phosphate + Hexadecanoate (n-C16:0)  (periplasm)
   Genes: Y75_p3357

187. Phospholipase A2 (phosphatidate, n-C16:0) (periplasm) (PLIPA2A160pp), EC 3.1.1.4
   1,2-dihexadecanoyl-sn-glycerol 3-phosphate + H2O => Hexadecanoate (n-C16:0) + 1-hexadecanoyl-sn-glycerol 3-phosphate + H+  (periplasm)
   Genes: Y75_p3357

188. Lysophospholipase L1 (2-acylglycerophosphotidate, n-C16:0) (periplasm) (LPLIPAL1A160pp), EC 3.1.1.5
   H2O + 1-hexadecanoyl-sn-glycerol 3-phosphate => Hexadecanoate (n-C16:0) + Glycerol 3-phosphate + H+  (periplasm)
   Genes: Y75_p0481

189. Phospholipase A1 (phosphatidylglycerol, n-C16:0) (periplasm) (PLIPA1G160pp)
   H2O + Phosphatidylglycerol (dihexadecanoyl, n-C16:0) => Hexadecanoate (n-C16:0) + 2-Acyl-sn-glycero-3-phosphoglycerol (n-C16:0) + H+  (periplasm)
   Genes: Y75_p3357

190. Phospholipase A2 (phosphatidylglycerol, n-C16:0) (periplasm) (PLIPA2G160pp)
   H2O + Phosphatidylglycerol (dihexadecanoyl, n-C16:0) => 1-Acyl-sn-glycero-3-phosphoglycerol (n-C16:0) + Hexadecanoate (n-C16:0) + H+  (periplasm)
   Genes: Y75_p3357

191. Lysophospholipase L1 (2-acylglycerophosphoglycerol, n-C16:0) (periplasm) (LPLIPAL1G160pp)
   1-Acyl-sn-glycero-3-phosphoglycerol (n-C16:0) + H2O => Hexadecanoate (n-C16:0) + Glycerophosphoglycerol + H+  (periplasm)
   Genes: Y75_p0481

192. Cardiolipin synthase (periplasmic, n-C16:1) (CLPNS161pp)
   2 Phosphatidylglycerol (dihexadec-9-enoyl, n-C16:1) <=> Glycerol + cardiolipin (tetrahexadec-9-enoyl, n-C16:1)  (periplasm)
   Genes: Y75_p1223 or Y75_p0762

193. Cardiolipin hydrolase (periplasm, n-C16:1) (CLPNH161pp)
   cardiolipin (tetrahexadec-9-enoyl, n-C16:1) + H2O => Phosphatidylglycerol (dihexadec-9-enoyl, n-C16:1) + 1,2-dihexadec-9-enoyl-sn-glycerol 3-phosphate + H+  (periplasm)

194. Phosphatidate phosphatase (periplasmic, n-C16:1) (PAPA161pp)
   1,2-dihexadec-9-enoyl-sn-glycerol 3-phosphate + H2O => Phosphate + 1,2-Diacyl-sn-glycerol (dihexadec-9-enoyl, n-C16:1)  (periplasm)
   Genes: Y75_p1253

195. Phospholipase A1 (phosphatidate, n-C16:1) (periplasm) (PLIPA1A161pp)
   H2O + 1,2-dihexadec-9-enoyl-sn-glycerol 3-phosphate => 2-hexadec-9-enoyl-sn-glycerol 3-phosphate + Hexadecenoate (n-C16:1)  (periplasm)
   Genes: Y75_p3357

196. Phospholipase A2 (phosphatidate, n-C16:1) (periplasm) (PLIPA2A161pp)
   H2O + 1,2-dihexadec-9-enoyl-sn-glycerol 3-phosphate => Hexadecenoate (n-C16:1) + H+ + 1-hexadec-9-enoyl-sn-glycerol 3-phosphate  (periplasm)
   Genes: Y75_p3357

197. Lysophospholipase L1 (2-acylglycerophosphotidate, n-C16:1) (periplasm) (LPLIPAL1A161pp)
   H2O + 1-hexadec-9-enoyl-sn-glycerol 3-phosphate => Hexadecenoate (n-C16:1) + Glycerol 3-phosphate + H+  (periplasm)
   Genes: Y75_p0481

198. Phospholipase A1 (phosphatidylglycerol, n-C16:1) (periplasm) (PLIPA1G161pp)
   Phosphatidylglycerol (dihexadec-9-enoyl, n-C16:1) + H2O => 2-Acyl-sn-glycero-3-phosphoglycerol (n-C16:1) + Hexadecenoate (n-C16:1) + H+  (periplasm)
   Genes: Y75_p3357

199. Phospholipase A2 (phosphatidylglycerol, n-C16:1) (periplasm) (PLIPA2G161pp)
   Phosphatidylglycerol (dihexadec-9-enoyl, n-C16:1) + H2O => 1-Acyl-sn-glycero-3-phosphoglycerol (n-C16:1) + Hexadecenoate (n-C16:1) + H+  (periplasm)
   Genes: Y75_p3357

200. Lysophospholipase L1 (2-acylglycerophosphoglycerol, n-C16:1) (periplasm) (LPLIPAL1G161pp)
   H2O + 1-Acyl-sn-glycero-3-phosphoglycerol (n-C16:1) => H+ + Hexadecenoate (n-C16:1) + Glycerophosphoglycerol  (periplasm)
   Genes: Y75_p0481

201. Cardiolipin synthase (periplasmic, n-C18:0) (CLPNS180pp)
   2 Phosphatidylglycerol (dioctadecanoyl, n-C18:0) <=> cardiolipin (tetraoctadecanoyl, n-C18:0) + Glycerol  (periplasm)
   Genes: Y75_p0762 or Y75_p1223

202. Cardiolipin hydrolase (periplasm, n-C18:0) (CLPNH180pp)
   H2O + cardiolipin (tetraoctadecanoyl, n-C18:0) => 1,2-dioctadecanoyl-sn-glycerol 3-phosphate + Phosphatidylglycerol (dioctadecanoyl, n-C18:0) + H+  (periplasm)

203. Phosphatidate phosphatase (periplasmic, n-C18:0) (PAPA180pp)
   1,2-dioctadecanoyl-sn-glycerol 3-phosphate + H2O => Phosphate + 1,2-Diacyl-sn-glycerol (dioctadecanoyl, n-C18:0)  (periplasm)
   Genes: Y75_p1253

204. Phospholipase A1 (phosphatidate, n-C18:0) (periplasm) (PLIPA1A180pp), EC 3.1.1.32
   H2O + 1,2-dioctadecanoyl-sn-glycerol 3-phosphate => octadecanoate (n-C18:0) + 2-octadecanoyl-sn-glycerol 3-phosphate  (periplasm)
   Genes: Y75_p3357

205. Phospholipase A2 (phosphatidate, n-C18:0) (periplasm) (PLIPA2A180pp), EC 3.1.1.4
   H2O + 1,2-dioctadecanoyl-sn-glycerol 3-phosphate => octadecanoate (n-C18:0) + 1-octadecanoyl-sn-glycerol 3-phosphate + H+  (periplasm)
   Genes: Y75_p3357

206. Lysophospholipase L1 (2-acylglycerophosphotidate, n-C18:0) (periplasm) (LPLIPAL1A180pp), EC 3.1.1.5
   1-octadecanoyl-sn-glycerol 3-phosphate + H2O => octadecanoate (n-C18:0) + H+ + Glycerol 3-phosphate  (periplasm)
   Genes: Y75_p0481

207. Phospholipase A1 (phosphatidylglycerol, n-C18:0) (periplasm) (PLIPA1G180pp)
   H2O + Phosphatidylglycerol (dioctadecanoyl, n-C18:0) => 2-Acyl-sn-glycero-3-phosphoglycerol (n-C18:0) + octadecanoate (n-C18:0) + H+  (periplasm)
   Genes: Y75_p3357

208. Phospholipase A2 (phosphatidylglycerol, n-C18:0) (periplasm) (PLIPA2G180pp)
   H2O + Phosphatidylglycerol (dioctadecanoyl, n-C18:0) => octadecanoate (n-C18:0) + H+ + 1-Acyl-sn-glycero-3-phosphoglycerol (n-C18:0)  (periplasm)
   Genes: Y75_p3357

209. Lysophospholipase L1 (2-acylglycerophosphoglycerol, n-C18:0) (periplasm) (LPLIPAL1G180pp)
   H2O + 1-Acyl-sn-glycero-3-phosphoglycerol (n-C18:0) => octadecanoate (n-C18:0) + Glycerophosphoglycerol + H+  (periplasm)
   Genes: Y75_p0481

210. Cardiolipin synthase (periplasmic, n-C18:1) (CLPNS181pp)
   2 Phosphatidylglycerol (dioctadec-11-enoyl, n-C18:1) <=> cardiolipin (tetraoctadec-11-enoyl, n-C18:1) + Glycerol  (periplasm)
   Genes: Y75_p0762 or Y75_p1223

211. Cardiolipin hydrolase (periplasm, n-C18:1) (CLPNH181pp)
   H2O + cardiolipin (tetraoctadec-11-enoyl, n-C18:1) => 1,2-dioctadec-11-enoyl-sn-glycerol 3-phosphate + Phosphatidylglycerol (dioctadec-11-enoyl, n-C18:1) + H+  (periplasm)

212. Phosphatidate phosphatase (periplasmic, n-C18:1) (PAPA181pp)
   1,2-dioctadec-11-enoyl-sn-glycerol 3-phosphate + H2O => Phosphate + 1,2-Diacyl-sn-glycerol (dioctadec-11-enoyl, n-C18:1)  (periplasm)
   Genes: Y75_p1253

213. Phospholipase A1 (phosphatidate, n-C18:1) (periplasm) (PLIPA1A181pp)
   1,2-dioctadec-11-enoyl-sn-glycerol 3-phosphate + H2O => octadecenoate (n-C18:1) + 2-octadec-11-enoyl-sn-glycerol 3-phosphate  (periplasm)
   Genes: Y75_p3357

214. Phospholipase A2 (phosphatidate, n-C18:1) (periplasm) (PLIPA2A181pp)
   1,2-dioctadec-11-enoyl-sn-glycerol 3-phosphate + H2O => octadecenoate (n-C18:1) + H+ + 1-octadec-11-enoyl-sn-glycerol 3-phosphate  (periplasm)
   Genes: Y75_p3357

215. Lysophospholipase L1 (2-acylglycerophosphotidate, n-C18:1) (periplasm) (LPLIPAL1A181pp)
   H2O + 1-octadec-11-enoyl-sn-glycerol 3-phosphate => octadecenoate (n-C18:1) + Glycerol 3-phosphate + H+  (periplasm)
   Genes: Y75_p0481

216. Phospholipase A1 (phosphatidylglycerol, n-C18:1) (periplasm) (PLIPA1G181pp)
   H2O + Phosphatidylglycerol (dioctadec-11-enoyl, n-C18:1) => octadecenoate (n-C18:1) + 2-Acyl-sn-glycero-3-phosphoglycerol (n-C18:1) + H+  (periplasm)
   Genes: Y75_p3357

217. Phospholipase A2 (phosphatidylglycerol, n-C18:1) (periplasm) (PLIPA2G181pp)
   H2O + Phosphatidylglycerol (dioctadec-11-enoyl, n-C18:1) => octadecenoate (n-C18:1) + 1-Acyl-sn-glycero-3-phosphoglycerol (n-C18:1) + H+  (periplasm)
   Genes: Y75_p3357

218. Lysophospholipase L1 (2-acylglycerophosphoglycerol, n-C18:1) (periplasm) (LPLIPAL1G181pp)
   H2O + 1-Acyl-sn-glycero-3-phosphoglycerol (n-C18:1) => H+ + Glycerophosphoglycerol + octadecenoate (n-C18:1)  (periplasm)
   Genes: Y75_p0481

219. Phosphatidylglycerol phosphate phosphatase (periplasm, n-C14:0) (PGPP140pp)
   Phosphatidylglycerophosphate (ditetradecanoyl, n-C14:0) + H2O => Phosphatidylglycerol (ditetradecanoyl, n-C14:0) + Phosphate  (periplasm)
   Genes: Y75_p0406 or Y75_p1253

220. Phosphatidylglycerol phosphate phosphatase (periplasm, n-C14:1) (PGPP141pp)
   Phosphatidylglycerophosphate (ditetradec-7-enoyl, n-C14:1) + H2O => Phosphate + Phosphatidylglycerol (ditetradec-7-enoyl, n-C14:1)  (periplasm)
   Genes: Y75_p0406 or Y75_p1253

221. Phosphatidylglycerol phosphate phosphatase (periplasm, n-C16:0) (PGPP160pp), EC 3.1.3.27
   Phosphatidylglycerophosphate (dihexadecanoyl, n-C16:0) + H2O => Phosphate + Phosphatidylglycerol (dihexadecanoyl, n-C16:0)  (periplasm)
   Genes: Y75_p0406 or Y75_p1253

222. Phosphatidylglycerol phosphate phosphatase (periplasm, n-C16:1) (PGPP161pp), EC 3.1.3.27
   H2O + Phosphatidylglycerophosphate (dihexadec-9-enoyl, n-C16:1) => Phosphate + Phosphatidylglycerol (dihexadec-9-enoyl, n-C16:1)  (periplasm)
   Genes: Y75_p0406 or Y75_p1253

223. Phosphatidylglycerol phosphate phosphatase (periplasm, n-C18:0) (PGPP180pp), EC 3.1.3.27
   H2O + Phosphatidylglycerophosphate (dioctadecanoyl, n-C18:0) => Phosphate + Phosphatidylglycerol (dioctadecanoyl, n-C18:0)  (periplasm)
   Genes: Y75_p0406 or Y75_p1253

224. Phosphatidylglycerol phosphate phosphatase (periplasm, n-C18:1) (PGPP181pp), EC 3.1.3.27
   Phosphatidylglycerophosphate (dioctadec-11-enoyl, n-C18:1) + H2O => Phosphate + Phosphatidylglycerol (dioctadec-11-enoyl, n-C18:1)  (periplasm)
   Genes: Y75_p0406 or Y75_p1253

225. Phospholipase A1 (phosphatidylethanolamine, n-C12:0) (periplasm) (PLIPA1E120pp)
   H2O + phosphatidylethanolamine (didodecanoyl, n-C12:0) => Dodecanoate (n-C12:0) + H+ + 2-Acyl-sn-glycero-3-phosphoethanolamine (n-C12:0)  (periplasm)
   Genes: Y75_p3357

226. Phospholipase A1 (phosphatidylethanolamine, n-C14:0) (periplasm) (PLIPA1E140pp)
   H2O + phosphatidylethanolamine (ditetradecanoyl, n-C14:0) => H+ + 2-Acyl-sn-glycero-3-phosphoethanolamine (n-C14:0) + tetradecanoate (n-C14:0)  (periplasm)
   Genes: Y75_p3357

227. Phospholipase A1 (phosphatidylethanolamine, n-C14:1) (periplasm) (PLIPA1E141pp)
   H2O + phosphatidylethanolamine (ditetradec-7-enoyl, n-C14:1) => 2-Acyl-sn-glycero-3-phosphoethanolamine (n-C14:1) + tetradecenoate (n-C14:1) + H+  (periplasm)
   Genes: Y75_p3357

228. Phospholipase A1 (phosphatidylethanolamine, n-C16:0) (periplasm) (PLIPA1E160pp), EC 3.1.1.32
   phosphatidylethanolamine (dihexadecanoyl, n-C16:0) + H2O => 2-Acyl-sn-glycero-3-phosphoethanolamine (n-C16:0) + H+ + Hexadecanoate (n-C16:0)  (periplasm)
   Genes: Y75_p3357

229. Phospholipase A1 (phosphatidylethanolamine, n-C16:1) (periplasm) (PLIPA1E161pp)
   phosphatidylethanolamine (dihexadec-9enoyl, n-C16:1) + H2O => Hexadecenoate (n-C16:1) + 2-Acyl-sn-glycero-3-phosphoethanolamine (n-C16:1) + H+  (periplasm)
   Genes: Y75_p3357

230. Phospholipase A1 (phosphatidylethanolamine, n-C18:0) (periplasm) (PLIPA1E180pp), EC 3.1.1.32
   H2O + phosphatidylethanolamine (dioctadecanoyl, n-C18:0) => octadecanoate (n-C18:0) + 2-Acyl-sn-glycero-3-phosphoethanolamine (n-C18:0) + H+  (periplasm)
   Genes: Y75_p3357

231. Phospholipase A1 (phosphatidylethanolamine, n-C18:1) (periplasm) (PLIPA1E181pp)
   H2O + phosphatidylethanolamine (dioctadec-11-enoyl, n-C18:1) => octadecenoate (n-C18:1) + H+ + 2-Acyl-sn-glycero-3-phosphoethanolamine (n-C18:1)  (periplasm)
   Genes: Y75_p3357

232. Phospholipase A2 (phosphatidylethanolamine, n-C12:0) (periplasm) (PLIPA2E120pp)
   phosphatidylethanolamine (didodecanoyl, n-C12:0) + H2O => H+ + 1-Acyl-sn-glycero-3-phosphoethanolamine (n-C12:0) + Dodecanoate (n-C12:0)  (periplasm)
   Genes: Y75_p3357

233. Lysophospholipase L1 (2-acylglycerophosphoethanolamine, n-C12:0) (periplasm) (LPLIPAL1E120pp)
   1-Acyl-sn-glycero-3-phosphoethanolamine (n-C12:0) + H2O => Dodecanoate (n-C12:0) + sn-Glycero-3-phosphoethanolamine + H+  (periplasm)
   Genes: Y75_p0481

234. Glycerophosphodiester phosphodiesterase (Glycerophosphoethanolamine) (GPDDA2pp), EC 3.1.4.2, 3.1.4.46
   H2O + sn-Glycero-3-phosphoethanolamine => Ethanolamine + Glycerol 3-phosphate + H+  (periplasm)
   Genes: Y75_p2201

235. Phospholipase A2 (phosphatidylethanolamine, n-C14:0) (periplasm) (PLIPA2E140pp)
   H2O + phosphatidylethanolamine (ditetradecanoyl, n-C14:0) => 1-Acyl-sn-glycero-3-phosphoethanolamine (n-C14:0) + tetradecanoate (n-C14:0) + H+  (periplasm)
   Genes: Y75_p3357

236. Lysophospholipase L1 (2-acylglycerophosphoethanolamine, n-C14:0) (periplasm) (LPLIPAL1E140pp)
   1-Acyl-sn-glycero-3-phosphoethanolamine (n-C14:0) + H2O => sn-Glycero-3-phosphoethanolamine + tetradecanoate (n-C14:0) + H+  (periplasm)
   Genes: Y75_p0481

237. Phospholipase A2 (phosphatidylethanolamine, n-C14:1) (periplasm) (PLIPA2E141pp)
   H2O + phosphatidylethanolamine (ditetradec-7-enoyl, n-C14:1) => tetradecenoate (n-C14:1) + H+ + 1-Acyl-sn-glycero-3-phosphoethanolamine (n-C14:1)  (periplasm)
   Genes: Y75_p3357

238. Lysophospholipase L1 (2-acylglycerophosphoethanolamine, n-C14:1) (periplasm) (LPLIPAL1E141pp)
   H2O + 1-Acyl-sn-glycero-3-phosphoethanolamine (n-C14:1) => sn-Glycero-3-phosphoethanolamine + tetradecenoate (n-C14:1) + H+  (periplasm)
   Genes: Y75_p0481

239. Phospholipase A2 (phosphatidylethanolamine, n-C16:0) (periplasm) (PLIPA2E160pp)
   phosphatidylethanolamine (dihexadecanoyl, n-C16:0) + H2O => Hexadecanoate (n-C16:0) + 1-Acyl-sn-glycero-3-phosphoethanolamine (n-C16:0) + H+  (periplasm)
   Genes: Y75_p3357

240. Lysophospholipase L1 (2-acylglycerophosphoethanolamine, n-C16:0) (periplasm) (LPLIPAL1E160pp)
   1-Acyl-sn-glycero-3-phosphoethanolamine (n-C16:0) + H2O => Hexadecanoate (n-C16:0) + sn-Glycero-3-phosphoethanolamine + H+  (periplasm)
   Genes: Y75_p0481

241. Phospholipase A2 (phosphatidylethanolamine, n-C16:1) (periplasm) (PLIPA2E161pp)
   phosphatidylethanolamine (dihexadec-9enoyl, n-C16:1) + H2O => Hexadecenoate (n-C16:1) + 1-Acyl-sn-glycero-3-phosphoethanolamine (n-C16:1) + H+  (periplasm)
   Genes: Y75_p3357

242. Lysophospholipase L1 (2-acylglycerophosphoethanolamine, n-C16:1) (periplasm) (LPLIPAL1E161pp)
   1-Acyl-sn-glycero-3-phosphoethanolamine (n-C16:1) + H2O => sn-Glycero-3-phosphoethanolamine + Hexadecenoate (n-C16:1) + H+  (periplasm)
   Genes: Y75_p0481

243. Phospholipase A2 (phosphatidylethanolamine, n-C18:0) (periplasm) (PLIPA2E180pp)
   phosphatidylethanolamine (dioctadecanoyl, n-C18:0) + H2O => 1-Acyl-sn-glycero-3-phosphoethanolamine (n-C18:0) + octadecanoate (n-C18:0) + H+  (periplasm)
   Genes: Y75_p3357

244. Lysophospholipase L1 (2-acylglycerophosphoethanolamine, n-C18:0) (periplasm) (LPLIPAL1E180pp)
   1-Acyl-sn-glycero-3-phosphoethanolamine (n-C18:0) + H2O => octadecanoate (n-C18:0) + sn-Glycero-3-phosphoethanolamine + H+  (periplasm)
   Genes: Y75_p0481

245. Phospholipase A2 (phosphatidylethanolamine, n-C18:1) (periplasm) (PLIPA2E181pp)
   H2O + phosphatidylethanolamine (dioctadec-11-enoyl, n-C18:1) => octadecenoate (n-C18:1) + H+ + 1-Acyl-sn-glycero-3-phosphoethanolamine (n-C18:1)  (periplasm)
   Genes: Y75_p3357

246. Lysophospholipase L1 (2-acylglycerophosphoethanolamine, n-C18:1) (periplasm) (LPLIPAL1E181pp)
   H2O + 1-Acyl-sn-glycero-3-phosphoethanolamine (n-C18:1) => octadecenoate (n-C18:1) + sn-Glycero-3-phosphoethanolamine + H+  (periplasm)
   Genes: Y75_p0481